A KEGG organism pathway
Organism: Bifidobacterium animalis subsp. lactis DSM 10140 (Prokaryotes > Bacteria > Actinomycetota > Bifidobacterium)
Projected from a reference pathway through KEGG orthologs, so not all of it need apply to this organism.

Reactions:
- D-Glucose 1-phosphate => dTDP-glucose. dTTP + D-Glucose 1-phosphate <=> Diphosphate + dTDP-glucose (R02328, EC 2.7.7.24). Catalysed by glucose-1-phosphate thymidylyltransferase: Balat_1376.
- dTDP-glucose => dTDP-4-oxo-6-deoxy-D-glucose. dTDP-glucose <=> dTDP-4-oxo-6-deoxy-D-glucose + H2O (R06513, EC 4.2.1.46). Catalysed by dTDP-glucose 4,6-dehydratase: Balat_1378.

The pathway described above: Acarbose and validamycin biosynthesis - Bifidobacterium animalis subsp. lactis DSM 10140
KEGG pathway blt00525
Class: Metabolism > Biosynthesis of other secondary metabolites
